One subsystem of LIHC (SysBioChalmers/EnzymeConstrained_humanModels), a genome-scale metabolic model of Homo sapiens: 26 reactions and 12 genes.

1. HMR_4160, EC 3.5.4.16
   GTP + H2O -> 6-[(1S,2R)-1,2-dihydroxy-3-triphosphooxypropyl]-7,8-dihydropterin + formate + H+  (cytosol)
   Genes: GCH1
   Evidence: PMID 10727395

2. HMR_4163, EC 4.2.3.12
   6-[(1S,2R)-1,2-dihydroxy-3-triphosphooxypropyl]-7,8-dihydropterin -> 6-pyruvoyltetrahydropterin + triphosphate  (cytosol)
   Genes: PTS
   Evidence: PMID 7493990

3. HMR_4165, EC 1.1.1.153
   6-pyruvoyltetrahydropterin + 2 H+ + 2 NADPH <-> 2 NADP+ + tetrahydrobiopterin  (cytosol)
   Genes: SPR

4. HMR_4523, EC 1.5.1.34
   dihydrobiopterin + H+ + NADPH <-> NADP+ + tetrahydrobiopterin  (cytosol)
   Genes: QDPR
   Evidence: PMID 7317032

5. L-Tryptophan, Tetrahydrobiopterin:Oxygen Oxidoreductase (5-Hydroxylating), EC 1.14.16.4
   O2 + tetrahydrobiopterin + tryptophan -> 5-hydroxy-L-tryptophan + dihydrobiopterin + H2O  (cytosol)
   Genes: TPH1 or TPH2

6. HMR_4166, EC 1.1.1.153, 1.1.1.220
   6-pyruvoyltetrahydropterin + H+ + NADPH -> 6-lactoyl-5,6,7,8-tetrahydropterin + NADP+  (cytosol)
   Genes: SPR
   Evidence: PMID 1883349, 2511841

7. HMR_4167, EC 1.1.1.153
   6-lactoyl-5,6,7,8-tetrahydropterin + H+ + NADPH -> NADP+ + tetrahydrobiopterin  (cytosol)
   Genes: SPR
   Evidence: PMID 1883349

8. 2-Amino-4-Hydroxy-6- (Erythro-1, 2, 3-Trihydroxypropyl) Dihydropteridine Triphosphate Phosphohydrolase (Alkaline Optimum), EC 3.1.3.1
   6-[(1S,2R)-1,2-dihydroxy-3-triphosphooxypropyl]-7,8-dihydropterin + 3 H2O -> dihydroneopterin + 2 H+ + 3 Pi  (cytosol)
   Genes: ALPL or ALPP or ALPG or ALPI
   Evidence: PMID 1730777

9. HMR_4817, EC 3.5.4.16
   2,5-diamino-6-(5-triphosphoryl-3,4-trihydroxy-2-oxopentyl)-amino-4-oxopyrimidine <-> 6-[(1S,2R)-1,2-dihydroxy-3-triphosphooxypropyl]-7,8-dihydropterin + H2O  (cytosol)
   Genes: GCH1
   Evidence: PMID 10727395

10. HMR_4833, EC 3.5.4.16
   2,5-diaminopyrimidine nucleoside triphosphate + formate + H+ <-> formamidopyrimidine nucleoside triphosphate + H2O  (cytosol)
   Genes: GCH1
   Evidence: PMID 10727395

11. HMR_4162, EC 3.5.4.16
   GTP + H2O -> 6-[(1S,2R)-1,2-dihydroxy-3-triphosphooxypropyl]-7,8-dihydropterin + formate + H+  (nucleus)
   Genes: GCH1
   Evidence: PMID 10727395

12. HMR_4818, EC 3.5.4.16
   2,5-diamino-6-(5-triphosphoryl-3,4-trihydroxy-2-oxopentyl)-amino-4-oxopyrimidine <-> 6-[(1S,2R)-1,2-dihydroxy-3-triphosphooxypropyl]-7,8-dihydropterin + H2O  (nucleus)
   Genes: GCH1
   Evidence: PMID 10727395

13. HMR_8738, EC 4.2.3.12
   6-[(1S,2R)-1,2-dihydroxy-3-triphosphooxypropyl]-7,8-dihydropterin -> 6-pyruvoyltetrahydropterin + triphosphate  (nucleus)
   Genes: PTS

14. HMR_8739, EC 1.1.1.153
   6-pyruvoyltetrahydropterin + 2 H+ + 2 NADPH -> 2 NADP+ + tetrahydrobiopterin  (nucleus)
   Genes: SPR

15. HMR_4834, EC 3.5.4.16
   2,5-diaminopyrimidine nucleoside triphosphate + formate + H+ <-> formamidopyrimidine nucleoside triphosphate + H2O  (nucleus)
   Genes: GCH1
   Evidence: PMID 10727395

16. HMR_4169, EC 3.5.4.16
   GTP + H2O -> formamidopyrimidine nucleoside triphosphate  (cytosol)
   Genes: GCH1
   Evidence: PMID 10727395

17. HMR_4170, EC 3.5.4.16
   GTP + H2O -> formamidopyrimidine nucleoside triphosphate  (nucleus)
   Genes: GCH1
   Evidence: PMID 10727395

18. HMR_4539, EC 4.2.1.96
   4alpha-hydroxytetrahydrobiopterin <-> H2O + O2-4a-cyclic-tetrahydrobiopterin  (cytosol)
   Genes: PCBD2 or PCBD1
   Evidence: PMID 10727395, 8921004

19. HMR_4541, EC 4.2.1.96
   O2-4a-cyclic-tetrahydrobiopterin <-> quinonoid dihydrobiopterin  (cytosol)
   Genes: PCBD2 or PCBD1

20. HMR_4543, EC 4.2.1.96
   4alpha-hydroxytetrahydrobiopterin <-> H2O + quinonoid dihydrobiopterin  (cytosol)
   Genes: PCBD2 or PCBD1
   Evidence: PMID 1988938, 1355046, 10727395

21. HMR_4540, EC 4.2.1.96
   4alpha-hydroxytetrahydrobiopterin <-> H2O + O2-4a-cyclic-tetrahydrobiopterin  (nucleus)
   Genes: PCBD2 or PCBD1
   Evidence: PMID 10727395, 8921004

22. HMR_4542, EC 4.2.1.96
   O2-4a-cyclic-tetrahydrobiopterin <-> quinonoid dihydrobiopterin  (nucleus)
   Genes: PCBD2 or PCBD1
   Evidence: PMID 8921004

23. HMR_4544, EC 4.2.1.96
   4alpha-hydroxytetrahydrobiopterin <-> H2O + quinonoid dihydrobiopterin  (nucleus)
   Genes: PCBD2 or PCBD1
   Evidence: PMID 1988938, 1355046, 10727395

24. HMR_4835, EC 3.5.4.16
   2,5-diamino-6-(5-triphosphoryl-3,4-trihydroxy-2-oxopentyl)-amino-4-oxopyrimidine <-> 2,5-diaminopyrimidine nucleoside triphosphate  (cytosol)
   Genes: GCH1
   Evidence: PMID 10727395

25. HMR_4836, EC 3.5.4.16
   2,5-diamino-6-(5-triphosphoryl-3,4-trihydroxy-2-oxopentyl)-amino-4-oxopyrimidine <-> 2,5-diaminopyrimidine nucleoside triphosphate  (nucleus)
   Genes: GCH1
   Evidence: PMID 10727395

26. HMR_8538, EC 4.2.1.96
   4alpha-hydroxytetrahydrobiopterin -> dihydrobiopterin + H2O  (cytosol)
   Genes: PCBD2 or PCBD1

Subsystem: Biopterin metabolism